GCM_P1_P5 (itsamit/GCM): Glycerolipid metabolism
Organism: an organism or community that the file does not name
8 reactions and 15 genes.
The model file names no subsystems; reactions are grouped by the subsystem or pathway that their identifiers have in BiGG, VMH, KEGG or MetaCyc, so a group may be only a fragment of its pathway.

1. glycerol NAD plus 2 oxidoreductase (rxn00762_c0bsp), EC 1.1.1.6
   NAD + Glycerol <=> Glycerone + NADH + H+  (c0bsp)
   Genes: fig|6666666.1000596.peg.1315 or fig|6666666.1000596.peg.1315

2. ATP:glycerone phosphotransferase (rxn00744_c0bsp), EC 2.7.1.29
   ATP + Glycerone <=> ADP + H+ + Glycerone-phosphate  (c0bsp)
   Genes: fig|6666666.1000596.peg.1316

3. ATP:glycerol 3-phosphotransferase (rxn00615_c0bsp), EC 2.7.1.30
   ATP + Glycerol <=> ADP + H+ + Glycerol-3-phosphate  (c0bsp)
   Genes: fig|6666666.1000596.peg.156

4. Glycerol:NAD+ oxidoreductase (rxn00763_c0bsp), EC 1.1.1.-, 1.1.1.1, 1.1.1.21
   NAD + Glycerol <=> NADH + H+ + D-Glyceraldehyde  (c0bsp)
   Genes: fig|6666666.1000596.peg.1597 or fig|6666666.1000596.peg.4447 or fig|6666666.1000596.peg.1282 or fig|6666666.1000596.peg.3344

5. D-Glyceraldehyde:NAD+ oxidoreductase (rxn01286_c0bsp), EC 1.2.1.3
   H2O + NAD + D-Glyceraldehyde => NADH + 2 H+ + Glycerate  (c0bsp)
   Genes: fig|6666666.1000596.peg.2587 or fig|6666666.1000596.peg.1037 or fig|6666666.1000596.peg.3721

6. ATP:glycerol 3-phosphotransferase (rxn00615_c0ml), EC 2.7.1.30
   ATP + Glycerol <=> ADP + H+ + Glycerol-3-phosphate  (c0ml)
   Genes: fig|6666666.1000594.peg.877

7. Glycerol:NAD+ oxidoreductase (rxn00763_c0ml), EC 1.1.1.-, 1.1.1.1, 1.1.1.21
   NAD + Glycerol <=> NADH + H+ + D-Glyceraldehyde  (c0ml)
   Genes: fig|6666666.1000594.peg.1047 or fig|6666666.1000594.peg.922

8. D-Glyceraldehyde:NAD+ oxidoreductase (rxn01286_c0ml), EC 1.2.1.3
   H2O + NAD + D-Glyceraldehyde => NADH + 2 H+ + Glycerate  (c0ml)
   Genes: fig|6666666.1000594.peg.765 or fig|6666666.1000594.peg.1046